iPSC_DA (opencobra/cobratoolbox): Keratan sulfate degradation
Organism: Homo sapiens
45 reactions and 10 genes.

1. Alpha-Fucosidase, Lysosomal (FUCASE2ly)
   Water + Keratan Sulfate I → L-Fucose + Keratan Sulfate I, Degradation Product 1  (lysosome)
   Genes: FUCA1

2. Glycosylasparaginase, Lysosomal (GASNASE3ly)
   Water + Keratan Sulfate I, Degradation Product 1 → Protein Asparagine + Keratan Sulfate I, Degradation Product 2  (lysosome)
   Genes: AGA

3. Endo-Beta-N-Acetylglucosaminidase, Lysosomal (ENGASE3ly)
   Water + Keratan Sulfate I, Degradation Product 2 → N-Acetyl-D-Glucosamine + Keratan Sulfate I, Degradation Product 3  (lysosome)

4. Sialidase, Lysosomal (SIAASE2ly)
   Water + Keratan Sulfate I, Degradation Product 3 → N-Acetylneuraminate + Keratan Sulfate I, Degradation Product 4  (lysosome)
   Genes: (CTSA) and (GLB1) and (GALNS) and (NEU1)

5. Galactose-6-Sulfate Sulfatase, Lysosomal (S6TASE10ly)
   Water + Keratan Sulfate I, Degradation Product 4 ⇌ Proton + Sulfate + Keratan Sulfate I, Degradation Product 5  (lysosome)
   Genes: (CTSA) and (GLB1) and (GALNS) and (NEU1)

6. Beta-Galactosidase, Lysosomal (GALASE3ly)
   2 Water + Keratan Sulfate I, Degradation Product 5 → 2 D-Galactose + Keratan Sulfate I, Degradation Product 6  (lysosome)
   Genes: (CTSA) and (GLB1) and (GALNS) and (NEU1) or (CTSA) and (GLB1)

7. N-Acetylglucosamine-6-Sulfatase, Lysosomal (S6TASE11ly)
   Water + Keratan Sulfate I, Degradation Product 6 ⇌ Proton + Sulfate + Keratan Sulfate I, Degradation Product 7  (lysosome)
   Genes: GNS

8. Beta-N-Acetylhexosaminidase, Lysosomal (NACHEX10ly)
   2 Water + Keratan Sulfate I, Degradation Product 7 → 2 N-Acetyl-D-Glucosamine + Keratan Sulfate I, Degradation Product 8  (lysosome)
   Genes: (HEXB) or (HEXA) or (HEXA and HEXB)

9. Beta-Galactosidase, Lysosomal (GALASE4ly)
   Water + Keratan Sulfate I, Degradation Product 8 → D-Galactose + Keratan Sulfate I, Degradation Product 9  (lysosome)
   Genes: (CTSA) and (GLB1) and (GALNS) and (NEU1) or (CTSA) and (GLB1)

10. N-Acetylglucosamine-6-Sulfatase, Lysosomal (S6TASE12ly)
   Water + Keratan Sulfate I, Degradation Product 9 ⇌ Proton + Sulfate + Keratan Sulfate I, Degradation Product 10  (lysosome)
   Genes: GNS

11. Beta-N-Acetylhexosaminidase, Lysosomal (NACHEX11ly)
   Water + Keratan Sulfate I, Degradation Product 10 → N-Acetyl-D-Glucosamine + Keratan Sulfate I, Degradation Product 11  (lysosome)
   Genes: (HEXA) or (HEXA and HEXB) or (HEXB)

12. Beta-Galactosidase, Lysosomal (GALASE5ly)
   Water + Keratan Sulfate I, Degradation Product 11 → D-Galactose + Keratan Sulfate I, Degradation Product 12  (lysosome)
   Genes: (CTSA) and (GLB1) and (GALNS) and (NEU1) or (CTSA) and (GLB1)

13. N-Acetylglucosamine-6-Sulfatase, Lysosomal (S6TASE13ly)
   Water + Keratan Sulfate I, Degradation Product 12 ⇌ Proton + Sulfate + Keratan Sulfate I, Degradation Product 13  (lysosome)
   Genes: GNS

14. Beta-N-Acetylhexosaminidase, Lysosomal (NACHEX12ly)
   Water + Keratan Sulfate I, Degradation Product 13 → N-Acetyl-D-Glucosamine + Keratan Sulfate I, Degradation Product 14  (lysosome)
   Genes: (HEXB) or (HEXA) or (HEXA and HEXB)

15. Beta-Galactosidase, Lysosomal (GALASE6ly)
   Water + Keratan Sulfate I, Degradation Product 14 → D-Galactose + Keratan Sulfate I, Degradation Product 15  (lysosome)
   Genes: (CTSA) and (GLB1) and (GALNS) and (NEU1) or (CTSA) and (GLB1)

16. N-Acetylglucosamine-6-Sulfatase, Lysosomal (S6TASE14ly)
   Water + Keratan Sulfate I, Degradation Product 15 ⇌ Proton + Sulfate + Keratan Sulfate I, Degradation Product 16  (lysosome)
   Genes: GNS

17. Beta-N-Acetylhexosaminidase, Lysosomal (NACHEX13ly)
   Water + Keratan Sulfate I, Degradation Product 16 → N-Acetyl-D-Glucosamine + Keratan Sulfate I, Degradation Product 17  (lysosome)
   Genes: (HEXB) or (HEXA) or (HEXA and HEXB)

18. Beta-Galactosidase, Lysosomal (GALASE7ly)
   Water + Keratan Sulfate I, Degradation Product 17 → D-Galactose + Keratan Sulfate I, Degradation Product 18  (lysosome)
   Genes: (CTSA) and (GLB1) and (GALNS) and (NEU1) or (CTSA) and (GLB1)

19. N-Acetylglucosamine-6-Sulfatase, Lysosomal (S6TASE15ly)
   Water + Keratan Sulfate I, Degradation Product 18 ⇌ Proton + Sulfate + Keratan Sulfate I, Degradation Product 19  (lysosome)
   Genes: GNS

20. Beta-N-Acetylhexosaminidase, Lysosomal (NACHEX14ly)
   Water + Keratan Sulfate I, Degradation Product 19 → N-Acetyl-D-Glucosamine + Keratan Sulfate I, Degradation Product 20  (lysosome)
   Genes: (HEXA and HEXB) or (HEXB) or (HEXA)

21. Beta-Galactosidase, Lysosomal (GALASE8ly)
   Water + Keratan Sulfate I, Degradation Product 20 → D-Galactose + Keratan Sulfate I, Degradation Product 21  (lysosome)
   Genes: (CTSA) and (GLB1) and (GALNS) and (NEU1) or (CTSA) and (GLB1)

22. N-Acetylglucosamine-6-Sulfatase, Lysosomal (S6TASE16ly)
   Water + Keratan Sulfate I, Degradation Product 21 ⇌ Proton + Sulfate + Keratan Sulfate I, Degradation Product 22  (lysosome)
   Genes: GNS

23. Beta-N-Acetylhexosaminidase, Lysosomal (NACHEX15ly)
   Water + Keratan Sulfate I, Degradation Product 22 → N-Acetyl-D-Glucosamine + Keratan Sulfate I, Degradation Product 23  (lysosome)
   Genes: (HEXA and HEXB) or (HEXB) or (HEXA)

24. Beta-Galactosidase, Lysosomal (GALASE9ly)
   Water + Keratan Sulfate I, Degradation Product 23 → D-Galactose + Keratan Sulfate I, Degradation Product 24  (lysosome)
   Genes: (CTSA) and (GLB1) and (GALNS) and (NEU1) or (CTSA) and (GLB1)

25. N-Acetylglucosamine-6-Sulfatase, Lysosomal (S6TASE17ly)
   Water + Keratan Sulfate I, Degradation Product 24 ⇌ Proton + Sulfate + Keratan Sulfate I, Degradation Product 25  (lysosome)
   Genes: GNS

26. Beta-N-Acetylhexosaminidase, Lysosomal (NACHEX16ly)
   Water + Keratan Sulfate I, Degradation Product 25 → N-Acetyl-D-Glucosamine + Keratan Sulfate I, Degradation Product 26  (lysosome)
   Genes: (HEXA and HEXB) or (HEXB) or (HEXA)

27. Beta-Galactosidase, Lysosomal (GALASE10ly)
   Water + Keratan Sulfate I, Degradation Product 26 → D-Galactose + Keratan Sulfate I, Degradation Product 27  (lysosome)
   Genes: (CTSA) and (GLB1) and (GALNS) and (NEU1) or (CTSA) and (GLB1)

28. N-Acetylglucosamine-6-Sulfatase, Lysosomal (S6TASE18ly)
   Water + Keratan Sulfate I, Degradation Product 27 ⇌ Proton + Sulfate + Keratan Sulfate I, Degradation Product 28  (lysosome)
   Genes: GNS

29. Beta-N-Acetylhexosaminidase, Lysosomal (NACHEX17ly)
   Water + Keratan Sulfate I, Degradation Product 28 → N-Acetyl-D-Glucosamine + Keratan Sulfate I, Degradation Product 29  (lysosome)
   Genes: (HEXB) or (HEXA) or (HEXA and HEXB)

30. Beta-Galactosidase, Lysosomal (GALASE11ly)
   Water + Keratan Sulfate I, Degradation Product 29 → D-Galactose + Keratan Sulfate I, Degradation Product 30  (lysosome)
   Genes: (CTSA) and (GLB1) and (GALNS) and (NEU1) or (CTSA) and (GLB1)

31. N-Acetylglucosamine-6-Sulfatase, Lysosomal (S6TASE19ly)
   Water + Keratan Sulfate I, Degradation Product 30 ⇌ Proton + Sulfate + Keratan Sulfate I, Degradation Product 31  (lysosome)
   Genes: GNS

32. Beta-N-Acetylhexosaminidase, Lysosomal (NACHEX18ly)
   Water + Keratan Sulfate I, Degradation Product 31 → N-Acetyl-D-Glucosamine + Keratan Sulfate I, Degradation Product 32  (lysosome)
   Genes: (HEXA) or (HEXA and HEXB) or (HEXB)

33. Beta-Galactosidase, Lysosomal (GALASE12ly)
   Water + Keratan Sulfate I, Degradation Product 32 → D-Galactose + Keratan Sulfate I, Degradation Product 33  (lysosome)
   Genes: (CTSA) and (GLB1) and (GALNS) and (NEU1) or (CTSA) and (GLB1)

34. N-Acetylglucosamine-6-Sulfatase, Lysosomal (S6TASE20ly)
   Water + Keratan Sulfate I, Degradation Product 33 ⇌ Proton + Sulfate + Keratan Sulfate I, Degradation Product 34  (lysosome)
   Genes: GNS

35. Beta-N-Acetylhexosaminidase, Lysosomal (NACHEX19ly)
   Water + Keratan Sulfate I, Degradation Product 34 → N-Acetyl-D-Glucosamine + Keratan Sulfate I, Degradation Product 35  (lysosome)
   Genes: (HEXB) or (HEXA and HEXB) or (HEXA)

36. Beta-Galactosidase, Lysosomal (GALASE13ly)
   Water + Keratan Sulfate I, Degradation Product 35 → D-Galactose + Keratan Sulfate I, Degradation Product 36  (lysosome)
   Genes: (CTSA) and (GLB1) and (GALNS) and (NEU1) or (CTSA) and (GLB1)

37. N-Acetylglucosamine-6-Sulfatase, Lysosomal (S6TASE21ly)
   Water + Keratan Sulfate I, Degradation Product 36 ⇌ Proton + Sulfate + Keratan Sulfate I, Degradation Product 37  (lysosome)
   Genes: GNS

38. Beta-N-Acetylhexosaminidase, Lysosomal (NACHEX20ly)
   Water + Keratan Sulfate I, Degradation Product 37 → N-Acetyl-D-Glucosamine + Keratan Sulfate I, Degradation Product 38  (lysosome)
   Genes: (HEXA and HEXB) or (HEXB) or (HEXA)

39. Beta-Galactosidase, Lysosomal (GALASE14ly)
   Water + Keratan Sulfate I, Degradation Product 38 → D-Galactose + Keratan Sulfate I, Degradation Product 39  (lysosome)
   Genes: (CTSA) and (GLB1) and (GALNS) and (NEU1) or (CTSA) and (GLB1)

40. Beta-N-Acetylhexosaminidase, Lysosomal (NACHEX21ly)
   Water + Keratan Sulfate I, Degradation Product 39 → N-Acetyl-D-Glucosamine + Keratan Sulfate I, Degradation Product 40  (lysosome)
   Genes: (HEXB) or (HEXA) or (HEXA and HEXB)

41. Beta-Galactosidase, Lysosomal (GALASE15ly)
   Water + Keratan Sulfate I, Degradation Product 40 → D-Galactose + Keratan Sulfate I, Degradation Product 41  (lysosome)
   Genes: (CTSA) and (GLB1) and (GALNS) and (NEU1) or (CTSA) and (GLB1)

42. Beta-N-Acetylhexosaminidase, Lysosomal (NACHEX22ly)
   Water + Keratan Sulfate I, Degradation Product 41 → (Alpha-D-Mannosyl)2-Beta-D-Mannosyl-N-Acetylglucosamine + N-Acetyl-D-Glucosamine  (lysosome)
   Genes: (HEXB) or (HEXA and HEXB) or (HEXA)

43. Beta-Galactosidase, Lysosomal (GALASE19ly)
   Water + F1Alpha → D-Galactose + Core 6  (lysosome)
   Genes: (CTSA) and (GLB1) and (GALNS) and (NEU1) or (CTSA) and (GLB1)

44. N-Acetylglucosaminidase, Lysosomal (NAGLCAly)
   Water + Core 6 → N-Acetyl-D-Glucosamine + Tn Antigen  (lysosome)

45. N-Acetylgalactosaminidase, Alpha- (NAGA2ly)
   Proton + Uridine Diphosphate + Tn Antigen → Protein-Linked Serine Or Threonine Residue (O-Glycosylation Site) + Uridine-5'-Diphosphate-N-Acetyl-D-Galactosamine  (lysosome)
   Genes: NAGA

Genes: FUCA1, CTSA, GLB1, GALNS, NEU1, AGA, HEXB, HEXA, NAGA, GNS